Alanine and aspartate metabolism in Enterococcus faecalis S613
Subsystem of AGORA2 Enterococcus faecalis S613, a genome-scale metabolic model of Enterococcus faecalis S613, version 2.01. It holds 8 reactions and 9 genes.

1. Argininosuccinate Lyase, EC 4.3.2.1
   N(omega)-(L-Arginino)succinate ⇌ L-arginine + Fumarate  (cytosol)
   Genes: 699185.3.653_25.peg

2. N-Acetyl-L-Aspartate Amidohydrolase, EC 3.5.1.15
   N-acetyl-L-aspartate(2-) + H2O → Acetate + L-aspartate  (cytosol)
   Genes: HMPREF9376_RS18490

3. L-aspartate 4-carboxy-lyase (L-alanine-forming), EC 4.1.1.12
   L-aspartate + H+ ⇌ L-alanine + CO2  (cytosol)
   Genes: 699185.3.1153.peg

4. Alanine glyoxylate aminotransferase (irreversible), EC 2.6.1.44
   L-alanine + glyoxylate → Glycine + Pyruvate  (cytosol)
   Genes: HMPREF9376_RS12585 and HMPREF9376_RS12585

5. Alanine Racemase, EC 5.1.1.1
   L-alanine ⇌ D-alanine  (cytosol)
   Genes: 699185.3.2036.peg

6. D-alanine--D-alanine ligase (EC 6.3.2.4)
   2 D-alanine + ATP → ADP + D-Alanyl-D-alanine + H+ + phosphate  (cytosol)

7. Aspartate Transaminase, EC 2.6.1.1
   2-Oxoglutarate + L-aspartate ⇌ L-glutamate + Oxaloacetate  (cytosol)
   Genes: 699185.3.1837.peg or 699185.3.1996.peg or 699185.3.664.peg

8. L-Asparagine Amidohydrolase / Cyanoamino Acid Metabolism / Nitrogen Metabolism Ec:3.5.1.1 Ec:3.5.1.38
   L-asparagine + H2O → L-aspartate + Ammonium  (cytosol)
   Genes: 699185.3.934_15.peg